glucosylglycerol biosynthesis in an organism or community that the file does not name
Subsystem of output_pathwaytools_CFT073 (PaulineGHG/aucomana), a genome-scale metabolic model of an organism or community that the file does not name. It holds 3 reactions and 3 genes.

- H+ + ATP + α-D-glucopyranose 1-phosphate => ADP-α-D-glucose + diphosphate in the cytosol. Glucose-1-phosphate adenylyltransferase, encoded by c4217.
- glycerone phosphate + NAD(P)H + H+ => sn-glycerol 3-phosphate + NAD(P)+ in the cytosol. Glycerol-3-phosphate dehydrogenase (NAD(P)+), encoded by c4430.
- α-D-glucopyranose 1-phosphate <=> D-glucopyranose 6-phosphate in the cytosol. Phosphoglucomutase, encoded by c0775.

Genes: c4217, c4430, c0775